A KEGG organism pathway
Organism: Diaphorobacter sp. MNS-0 (Prokaryotes > Bacteria > Betaproteobacteria > Diaphorobacter)
The steps and any description are KEGG's general ones. This genome's genes are matched to them by orthology.
Only part of this genome's gene assignments is listed here.

[Interactions and regulation (reference wiring, genes placed by orthology)]
* Sulfate/Thiosulfate is linked to cysT (relation type not given).
* Orthophosphate is linked to the complex of pstA + pstC + pstS (relation type not given).
* Nitrate/Nitrite/Cyanate is linked to ntrB (relation type not given).
* Orthophosphoric monoester is linked to phnC (relation type not given).
* Lipopolysaccharide is linked to K2L43_02935 [wzm] (relation type not given).
* Lipopolysaccharide is linked to the complex of lptB + lptG + lptF (relation type not given).
* Heme is linked to ccmA (relation type not given).
* Maltose/Maltodextrin is linked to ugpC (relation type not given).
* Betaine/Choline/L-Proline is linked to the complex of proW + proX (relation type not given).
* Galactose oligosaccharide/Cyclomaltodextrin/Maltodextrin is linked to ugpC (relation type not given).
* L-Valine/L-Leucine/L-Isoleucine is linked to the complex of K2L43_13260 [livM] + K2L43_13930 [livK] (relation type not given).
* Melibiose/Raffinose/Isomaltotriose is linked to ugpC (relation type not given).
* Mannitol/D-Sorbitol is linked to ugpC (relation type not given).
* D-Methionine is linked to K2L43_13480 [metQ] (relation type not given).
* Sucrose/Maltose/alpha,alpha-Trehalose is linked to ugpC (relation type not given).
* Cellobiose is linked to ugpC (relation type not given).
* alpha-1,5-L-Arabinobiose/alpha-1,5-L-Arabinotriose/alpha-1,5-L-Arabinotetraose is linked to ugpC (relation type not given).
* Chitobiose is linked to ugpC (relation type not given).
* Phospholipid is linked to K2L43_03925 [mlaC] (relation type not given).
* D-Glucose/D-Mannose is linked to ugpC (relation type not given).
* Adenosine/Inosine/Uridine is linked to K2L43_13175 [nupB] (relation type not given).
* sn-Glycerol 3-phosphate is linked to ugpE (relation type not given).

[Genes]
* K2L43_13260: branched-chain amino acid ABC transporter permease [K01998]
* K2L43_13930: branched-chain amino acid ABC transporter substrate-binding protein [K01999]
* proW (K2L43_05455): glycine betaine/proline transport system permease protein [K02001]
* proX (K2L43_05450): glycine betaine/proline transport system substrate-binding protein [K02002]
* pstC (K2L43_08320): phosphate transport system permease protein [K02037]
* pstA (K2L43_08325): phosphate transport system permease protein [K02038]
* pstS (K2L43_08315): phosphate transport system substrate-binding protein [K02040]
* pstS (K2L43_14935): phosphate transport system substrate-binding protein [K02040]
* phnC (K2L43_08025): phosphonate ABC transporter ATP-binding protein [K02041; EC 7.3.2.2]
* cysT (K2L43_08495): sulfate/thiosulfate transport system permease protein [K02046]
* K2L43_13480: MetQ/NlpA family ABC transporter substrate-binding protein [K02073]
* ccmA (K2L43_00900): heme exporter protein A [K02193; EC 7.6.2.5]
* ugpE (K2L43_04495): sn-glycerol-3-phosphate ABC transporter permease UgpE [K05815]
* lptB (K2L43_01915): lipopolysaccharide export system ATP-binding protein [K06861; EC 7.5.2.5]
* lptF (K2L43_10095): lipopolysaccharide export system permease protein [K07091]
* K2L43_03925: ABC transporter substrate-binding protein [K07323]
* K2L43_02935: ABC transporter permease [K09690]
* ugpC (K2L43_02745): multiple sugar transport system ATP-binding protein [K10112; EC 7.5.2.-]
* lptG (K2L43_10100): lipopolysaccharide export system permease protein [K11720]
* ntrB (K2L43_12100): nitrate/nitrite transport system permease protein [K15577]
* K2L43_13175: ABC transporter permease [K23535]
* K2L43_03230: ABC transporter ATP-binding protein/permease [K24821]

Name of this pathway: ABC transporters - Diaphorobacter sp. MNS-0
KEGG pathway dim02010
Class: Environmental Information Processing > Membrane transport
